Methylobacillus_flagellatus_KT_SEED_model (yw595/SEED): Branched-Chain Amino Acid Biosynthesis
Organism: Methylobacillus flagellatus KT
13 reactions and 10 genes.

1. 3-Isopropylmalate:NAD+ oxidoreductase, EC 1.1.1.85
   NAD + 3-Isopropylmalate ⇌ NADH + H+ + 2-isopropyl-3-oxosuccinate  (cytosol)
   Genes: peg.1728

2. (R)-2,3-Dihydroxy-3-methylpentanoate:NADP+ oxidoreductase, EC 1.1.1.86
   NADP + 2,3-Dihydroxy-3-methylvalerate ⇌ NADPH + H+ + (R)-3-Hydroxy-3-methyl-2-oxopentanoate  (cytosol)
   Genes: peg.2145

3. (S)-2-Aceto-2-hydroxybutanoate:NADP+ oxidoreductase (isomerizing), EC 1.1.1.86
   2-Aceto-2-hydroxybutanoate ⇌ (R)-3-Hydroxy-3-methyl-2-oxopentanoate  (cytosol)
   Genes: peg.2145

4. 2-Acetolactate methylmutase, EC 5.4.99.3
   ALCTT ⇌ 2-Oxo-3-hydroxyisovalerate  (cytosol)
   Genes: peg.2145

5. (R)-2,3-Dihydroxy-3-methylbutanoate:NADP+ oxidoreductase, EC 1.1.1.86
   NADP + 2,3-Dihydroxy-isovalerate ⇌ NADPH + H+ + 2-Oxo-3-hydroxyisovalerate  (cytosol)
   Genes: peg.2145

6. L-threonine ammonia-lyase, EC 4.3.1.19
   L-Threonine → NH3 + 2-Oxobutyrate  (cytosol)
   Genes: peg.132

7. (S)-2-Aceto-2-hydroxybutanoate pyruvate-lyase (carboxylating), EC 2.2.1.6
   2-Oxobutyrate + 2-Hydroxyethyl-ThPP ⇌ TPP + 2-Aceto-2-hydroxybutanoate  (cytosol)
   Genes: peg.2143 and peg.2144

8. 2-Acetolactate pyruvate-lyase (carboxylating), EC 2.2.1.6
   TPP + ALCTT ⇌ Pyruvate + 2-Hydroxyethyl-ThPP  (cytosol)
   Genes: peg.2143 and peg.2144

9. 3-Isopropylmalate hydro-lyase, EC 4.2.1.33
   3-Isopropylmalate ⇌ H2O + 2-Isopropylmaleate  (cytosol)
   Genes: peg.1729 and peg.1730

10. 2-Isopropylmalate hydro-lyase, EC 4.2.1.33
   2-Isopropylmalate ⇌ H2O + 2-Isopropylmaleate  (cytosol)
   Genes: peg.1729 and peg.1730

11. 2,3-Dihydroxy-3-methylbutanoate hydro-lyase, EC 4.2.1.9
   2,3-Dihydroxy-isovalerate → H2O + 3-Methyl-2-oxobutanoate  (cytosol)
   Genes: peg.339

12. 3-Carboxy-3-hydroxy-4-methylpentanoate 3-methyl-2-oxobutanoate-lyase, EC 4.1.3.12
   H2O + Acetyl-CoA + 3-Methyl-2-oxobutanoate → CoA + H+ + 2-Isopropylmalate  (cytosol)
   Genes: (peg.513) or (peg.751)

13. (R)-2,3-Dihydroxy-3-methylpentanoate hydro-lyase, EC 4.2.1.9
   2,3-Dihydroxy-3-methylvalerate → H2O + 3MOP  (cytosol)
   Genes: peg.339

Genes: peg.2143, peg.2144, peg.1729, peg.1730, peg.1728, peg.513, peg.751, peg.2145, peg.132, peg.339